Nucleotide salvage pathway in Streptococcus mutans B
Subsystem of AGORA2 Streptococcus mutans B, a genome-scale metabolic model of Streptococcus mutans B, version 2.01. It holds 4 reactions and 7 genes.

1. Adenine Phosphoribosyltransferase, EC 2.4.2.7, 2.4.2.8
   Adenine + 5-Phospho-alpha-D-ribose 1-diphosphate => AMP + Diphosphate  (cytosol)
   Genes: WP_002266213.1 or SMU95_RS06830

2. Guanine Phosphoribosyltransferase, EC 2.4.2.22, 2.4.2.7, 2.4.2.8
   Guanine + 5-Phospho-alpha-D-ribose 1-diphosphate => GMP + Diphosphate  (cytosol)
   Genes: SMU95_RS00635 or hpt [WP_002262637.1]

3. Hypoxanthine Phosphoribosyltransferase (Hypoxanthine), EC 2.4.2.8
   Hypoxanthine + 5-Phospho-alpha-D-ribose 1-diphosphate => IMP + Diphosphate  (cytosol)
   Genes: SMU95_RS00635 or hpt [WP_002262637.1]

4. uracil phosphoribosyltransferase, EC 2.4.2.9
   5-Phospho-alpha-D-ribose 1-diphosphate + uracil => Diphosphate + UMP  (cytosol)
   Genes: (SMU95_RS04395 or SMU95_RS05515 or upp [WP_002262598.1]) and SMU95_RS05515